Cardiolipin Biosynthesis CL(20:4(5Z,8Z,11Z,14Z)/20:4(5Z,8Z,11Z,14Z)/22:6(4Z,7Z,10Z,13Z,16Z,19Z)/18:2(9Z,12Z)) (SMP0079930, PW080946)

Organism: Bos taurus
Category: Metabolite Pathway / Metabolic
Propagated by homology from SMP0029733

Description:
Cardiolipin (CL) is an important component of the inner mitochondrial membrane where it constitutes about 20% of the total lipid composition. It is essential for the optimal function of numerous enzymes that are involved in mitochondrial energy metabolism. (Wikipedia) Cardiolipin biosynthesis occurs mainly in the mitochondria, but there also exists an alternative synthesis route for CDP-diacylglycerol that takes place in the endoplasmic reticulum. This second route may supplement this pathway. All membrane-localized enzymes are coloured dark green in the image. First, dihydroxyacetone phosphate (or glycerone phosphate) from glycolysis is used by the cytosolic enzyme glycerol-3-phosphate dehydrogenase [NAD(+)] to synthesize sn-glycerol 3-phosphate. Second, the mitochondrial outer membrane enzyme glycerol-3-phosphate acyltransferase esterifies an acyl-group to the sn-1 position of sn-glycerol 3-phosphate to form 1-acyl-sn-glycerol 3-phosphate (lysophosphatidic acid or LPA). Third, the enzyme 1-acyl-sn-glycerol-3-phosphate acyltransferase converts LPA into phosphatidic acid (PA or 1,2-diacyl-sn-glycerol 3-phosphate) by esterifying an acyl-group to the sn-2 position of the glycerol backbone. PA is then transferred to the inner mitochondrial membrane to continue cardiolipin synthesis. Fourth, magnesium-dependent phosphatidate cytidylyltransferase catalyzes the conversion of PA into CDP-diacylglycerol. Fifth, CDP-diacylglycerol--glycerol-3-phosphate 3-phosphatidyltransferase synthesizes phosphatidylglycerophosphate (PGP). Sixth, phosphatidylglycerophosphatase and protein-tyrosine phosphatase dephosphorylates PGP to form phosphatidylglycerol (PG). Last, cardiolipin synthase catalyzes the synthesis of cardiolipin by transferring a phosphatidyl group from a second CDP-diacylglycerol to PG. It requires a divalent metal cation cofactor.

Steps:
1. NADH + Dihydroxyacetone phosphate + Hydrogen Ion => NAD + Glycerol 3-phosphate; enzyme: Glycerol-3-phosphate dehydrogenase [NAD(+)], cytoplasmic (GPD1)
2. Arachidonyl-CoA + Glycerol 3-phosphate => Coenzyme A + LPA(20:4(5Z,8Z,11Z,14Z)/0:0); enzyme: Dihydroxyacetone phosphate acyltransferase (GNPAT)
3. LPA(20:4(5Z,8Z,11Z,14Z)/0:0) + Arachidonyl-CoA => Coenzyme A + PA(20:4(5Z,8Z,11Z,14Z)/20:4(5Z,8Z,11Z,14Z)); enzyme: 1-acyl-sn-glycerol-3-phosphate acyltransferase delta (AGPAT4)
4. Transport: PA(20:4(5Z,8Z,11Z,14Z)/20:4(5Z,8Z,11Z,14Z)) [Mitochondrial Outer Membrane] => PA(20:4(5Z,8Z,11Z,14Z)/20:4(5Z,8Z,11Z,14Z)) [Mitochondrial Inner Membrane]
5. Cytidine triphosphate + PA(20:4(5Z,8Z,11Z,14Z)/20:4(5Z,8Z,11Z,14Z)) => Pyrophosphate + CDP-DG(20:4(5Z,8Z,11Z,14Z)/20:4(5Z,8Z,11Z,14Z)); enzyme: Phosphatidate cytidylyltransferase 2 (CDS2); EC 2.7.7.41
6. CDP-DG(20:4(5Z,8Z,11Z,14Z)/20:4(5Z,8Z,11Z,14Z)) + Glycerol 3-phosphate => Cytidine monophosphate + PGP(20:4(5Z,8Z,11Z,14Z)/20:4(5Z,8Z,11Z,14Z)); enzyme: CDP-diacylglycerol--glycerol-3-phosphate 3-phosphatidyltransferase, mitochondrial (PGS1); EC 2.7.8.5
7. Water + PGP(20:4(5Z,8Z,11Z,14Z)/20:4(5Z,8Z,11Z,14Z)) => Phosphate + PG(20:4(5Z,8Z,11Z,14Z)/20:4(5Z,8Z,11Z,14Z)); enzyme: Protein tyrosine phosphatase, mitochondrial 1 (PTPMT1)
8. CDP-DG(22:6(4Z,7Z,10Z,13Z,16Z,19Z)/18:2(9Z,12Z)) + PG(20:4(5Z,8Z,11Z,14Z)/20:4(5Z,8Z,11Z,14Z)) => Cytidine monophosphate + CL(20:4(5Z,8Z,11Z,14Z)/20:4(5Z,8Z,11Z,14Z)/22:6(4Z,7Z,10Z,13Z,16Z,19Z)/18:2(9Z,12Z)); enzyme: CRLS1 protein (CRLS1)

Linked pathways:
Glycolysis via Dihydroxyacetone phosphate

Proteins:
Glycerol-3-phosphate dehydrogenase [NAD(+)], cytoplasmic (GPD1, Q5EA88); Phosphatidate cytidylyltransferase 2 (CDS2, A0JNC1); Dihydroxyacetone phosphate acyltransferase (GNPAT, A4IF87); CDP-diacylglycerol--glycerol-3-phosphate 3-phosphatidyltransferase, mitochondrial (PGS1, Q2KJ28); CRLS1 protein (CRLS1, A5PJS7); Protein tyrosine phosphatase, mitochondrial 1 (PTPMT1, Q2NKZ7); 1-acyl-sn-glycerol-3-phosphate acyltransferase delta (AGPAT4, Q5E9R2)

Metabolites:
Arachidonyl-CoA; CDP-DG(20:4(5Z,8Z,11Z,14Z)/20:4(5Z,8Z,11Z,14Z)); CDP-DG(22:6(4Z,7Z,10Z,13Z,16Z,19Z)/18:2(9Z,12Z)); CL(20:4(5Z,8Z,11Z,14Z)/20:4(5Z,8Z,11Z,14Z)/22:6(4Z,7Z,10Z,13Z,16Z,19Z)/18:2(9Z,12Z)); Coenzyme A; Cytidine monophosphate; Cytidine triphosphate; Dihydroxyacetone phosphate; Glycerol 3-phosphate; Hydrogen Ion; LPA(20:4(5Z,8Z,11Z,14Z)/0:0); NAD; NADH; PA(20:4(5Z,8Z,11Z,14Z)/20:4(5Z,8Z,11Z,14Z)); PG(20:4(5Z,8Z,11Z,14Z)/20:4(5Z,8Z,11Z,14Z)); PGP(20:4(5Z,8Z,11Z,14Z)/20:4(5Z,8Z,11Z,14Z)); Phosphate; Pyrophosphate; Water

References:
PMID 22409430, PMID 16305752, PMID 19393038